Zm_model_april_27_anaerobic_GF_2026 (nnguyen3/Zmobilis-OptKnock): Transport, Inner Membrane (part 2 of 2)
Organism: Zymomonas mobilis subsp. mobilis ZM4 = ATCC 31821
281 reactions and 91 genes.

reaction | equation | compartment | EC | gene rule | PMID
2-Acyl-sn-glycero-3-phosphoglycerol (n-C14:0) transporter via facilitated diffusion (periplasm) | 2-Acyl-sn-glycero-3-phosphoglycerol (n-C14:0) [periplasm] → 2-Acyl-sn-glycero-3-phosphoglycerol (n-C14:0) [cytosol] | several | - | ZMO1_ZMO0099 | -
2-Acyl-sn-glycero-3-phosphoglycerol (n-C16:0) transporter via facilitated diffusion (periplasm) | 2-Acyl-sn-glycero-3-phosphoglycerol (n-C16:0) [periplasm] → 2-Acyl-sn-glycero-3-phosphoglycerol (n-C16:0) [cytosol] | several | - | ZMO1_ZMO0099 | -
D-lactate transport via proton symport (periplasm) | H+ [periplasm] + D-Lactate [periplasm] ⇌ H+ [cytosol] + D-Lactate [cytosol] | several | - | - | -
Phosphatidylglycerol transport via ABC system (n-C16:0, periplasm) | ATP [cytosol] + Phosphatidylglycerol (dihexadecanoyl, n-C16:0) [cytosol] + H2O [cytosol] → H+ [cytosol] + ADP [cytosol] + Phosphate [cytosol] + Phosphatidylglycerol (dihexadecanoyl, n-C16:0) [periplasm] | several | - | ZMO1_ZMO1790 | -
Fructose transport via PEP:Pyr PTS (f6p generating) (periplasm) | Phosphoenolpyruvate [cytosol] + D-Fructose [periplasm] → D-Fructose 6-phosphate [cytosol] + Pyruvate [cytosol] | several | - | ZMO1_ZMO1651 and ZMO1_ZMO1327 and ZMO1_ZMO1326 | -
Phosphatidylglycerophosphate transport via ABC system (n-C14:0, periplasm) | ATP [cytosol] + Phosphatidylglycerophosphate (ditetradecanoyl, n-C14:0) [cytosol] + H2O [cytosol] → H+ [cytosol] + ADP [cytosol] + Phosphate [cytosol] + Phosphatidylglycerophosphate (ditetradecanoyl, n-C14:0) [periplasm] | several | - | ZMO1_ZMO1790 | -
Glucose-6-phosphate transport via phosphate antiport (periplasm) | D-Glucose 6-phosphate [periplasm] + 2 Phosphate [cytosol] → D-Glucose 6-phosphate [cytosol] + 2 Phosphate [periplasm] | several | - | - | -
(S)-Propane-1,2-diol facilitated transport (periplasm) | (S)-Propane-1,2-diol [periplasm] ⇌ (S)-Propane-1,2-diol [cytosol] | several | - | - | -
D-glucosamine transport via PEP:Pyr PTS (periplasm) | Phosphoenolpyruvate [cytosol] + D-Glucosamine [periplasm] → D-Glucosamine 6-phosphate [cytosol] + Pyruvate [cytosol] | several | - | ZMO1_ZMO1651 and ZMO1_ZMO1327 and ZMO1_ZMO1326 | -
L-phenylalanine reversible transport via proton symport (periplasm) | H+ [periplasm] + L-Phenylalanine [periplasm] ⇌ H+ [cytosol] + L-Phenylalanine [cytosol] | several | - | ZMO1_ZMO1378 or ZMO1_ZMO1804 or ZMO1_ZMO1378 or ZMO1_ZMO1804 | -
Melibiose transport in via antiport (periplasm) | H+ [periplasm] + Melibiose [cytosol] → H+ [cytosol] + Melibiose [periplasm] | several | - | ZMO1_ZMO1452 or ZMO1_ZMO1577 | -
KDO(2)-lipid IV A transport via ABC system (periplasm) | ATP [cytosol] + H2O [cytosol] + KDO(2)-lipid IV(A) [cytosol] → H+ [cytosol] + ADP [cytosol] + Phosphate [cytosol] + KDO(2)-lipid IV(A) [periplasm] | several | - | ZMO1_ZMO1790 | -
D-Glucosamine 6-phosphate transport via phosphate antiport (periplasm) | 2 Phosphate [cytosol] + D-Glucosamine 6-phosphate [periplasm] → D-Glucosamine 6-phosphate [cytosol] + 2 Phosphate [periplasm] | several | - | - | -
Phosphatidylethanolamine transport via ABC system (n-C14:1, periplasm) | ATP [cytosol] + Phosphatidylethanolamine (ditetradec-7-enoyl, n-C14:1) [cytosol] + H2O [cytosol] → H+ [cytosol] + ADP [cytosol] + Phosphate [cytosol] + Phosphatidylethanolamine (ditetradec-7-enoyl, n-C14:1) [periplasm] | several | - | ZMO1_ZMO1790 | -
Phosphatidylethanolamine transport via ABC system (n-C16:0, periplasm) | ATP [cytosol] + Phosphatidylethanolamine (dihexadecanoyl, n-C16:0) [cytosol] + H2O [cytosol] → H+ [cytosol] + ADP [cytosol] + Phosphate [cytosol] + Phosphatidylethanolamine (dihexadecanoyl, n-C16:0) [periplasm] | several | - | ZMO1_ZMO1790 | -
Phosphatidylethanolamine transport via ABC system (n-C16:1, periplasm) | ATP [cytosol] + H2O [cytosol] + Phosphatidylethanolamine (dihexadec-9enoyl, n-C16:1) [cytosol] → H+ [cytosol] + ADP [cytosol] + Phosphate [cytosol] + Phosphatidylethanolamine (dihexadec-9enoyl, n-C16:1) [periplasm] | several | - | ZMO1_ZMO1790 | -
Phosphatidylglycerol transport via ABC system (n-C14:0, periplasm) | ATP [cytosol] + H2O [cytosol] + Phosphatidylglycerol (ditetradecanoyl, n-C14:0) [cytosol] → H+ [cytosol] + ADP [cytosol] + Phosphate [cytosol] + Phosphatidylglycerol (ditetradecanoyl, n-C14:0) [periplasm] | several | - | ZMO1_ZMO1790 | -
Phosphatidylglycerol transport via ABC system (n-C14:1, periplasm) | ATP [cytosol] + H2O [cytosol] + Phosphatidylglycerol (ditetradec-7-enoyl, n-C14:1) [cytosol] → H+ [cytosol] + Phosphatidylglycerol (ditetradec-7-enoyl, n-C14:1) [periplasm] + ADP [cytosol] + Phosphate [cytosol] | several | - | ZMO1_ZMO1790 | -
1,2 diacylglycerol transport via flipping (periplasm to cytoplasm, n-C14:0) | 1,2-Diacyl-sn-glycerol (ditetradecanoyl, n-C14:0) [periplasm] → 1,2-Diacyl-sn-glycerol (ditetradecanoyl, n-C14:0) [cytosol] | several | - | - | -
Phosphatidylglycerol transport via ABC system (n-C18:0, periplasm) | ATP [cytosol] + Phosphatidylglycerol (dioctadecanoyl, n-C18:0) [cytosol] + H2O [cytosol] → H+ [cytosol] + ADP [cytosol] + Phosphate [cytosol] + Phosphatidylglycerol (dioctadecanoyl, n-C18:0) [periplasm] | several | - | ZMO1_ZMO1790 | -
1,2 diacylglycerol transport via flipping (periplasm to cytoplasm, n-C16:0) | 1,2-Diacyl-sn-glycerol (dihexadecanoyl, n-C16:0) [periplasm] → 1,2-Diacyl-sn-glycerol (dihexadecanoyl, n-C16:0) [cytosol] | several | - | - | -
Phosphatidylglycerol transport via ABC system (n-C18:1, periplasm) | ATP [cytosol] + H2O [cytosol] + Phosphatidylglycerol (dioctadec-11-enoyl, n-C18:1) [cytosol] → H+ [cytosol] + ADP [cytosol] + Phosphate [cytosol] + Phosphatidylglycerol (dioctadec-11-enoyl, n-C18:1) [periplasm] | several | - | ZMO1_ZMO1790 | -
Phosphatidylglycerophosphate transport via ABC system (n-C14:1, periplasm) | Phosphatidylglycerophosphate (ditetradec-7-enoyl, n-C14:1) [cytosol] + ATP [cytosol] + H2O [cytosol] → H+ [cytosol] + ADP [cytosol] + Phosphate [cytosol] + Phosphatidylglycerophosphate (ditetradec-7-enoyl, n-C14:1) [periplasm] | several | - | ZMO1_ZMO1790 | -
Phosphatidylglycerophosphate transport via ABC system (n-C16:0, periplasm) | ATP [cytosol] + Phosphatidylglycerophosphate (dihexadecanoyl, n-C16:0) [cytosol] + H2O [cytosol] → H+ [cytosol] + Phosphatidylglycerophosphate (dihexadecanoyl, n-C16:0) [periplasm] + ADP [cytosol] + Phosphate [cytosol] | several | - | ZMO1_ZMO1790 | -
1,2 diacylglycerol transport via flipping (periplasm to cytoplasm, n-C18:0) | 1,2-Diacyl-sn-glycerol (dioctadecanoyl, n-C18:0) [periplasm] → 1,2-Diacyl-sn-glycerol (dioctadecanoyl, n-C18:0) [cytosol] | several | - | - | -
Phosphatidylglycerophosphate transport via ABC system (n-C18:0, periplasm) | ATP [cytosol] + H2O [cytosol] + Phosphatidylglycerophosphate (dioctadecanoyl, n-C18:0) [cytosol] → H+ [cytosol] + ADP [cytosol] + Phosphate [cytosol] + Phosphatidylglycerophosphate (dioctadecanoyl, n-C18:0) [periplasm] | several | - | ZMO1_ZMO1790 | -
Phosphatidate transport via ABC system (n-C14:0, periplasm) | 1,2-ditetradecanoyl-sn-glycerol 3-phosphate [cytosol] + ATP [cytosol] + H2O [cytosol] → H+ [cytosol] + ADP [cytosol] + Phosphate [cytosol] + 1,2-ditetradecanoyl-sn-glycerol 3-phosphate [periplasm] | several | - | ZMO1_ZMO1790 | -
1,2 diacylglycerol transport via flipping (periplasm to cytoplasm, n-C12:0) | 1,2-Diacyl-sn-glycerol (didodecanoyl, n-C12:0) [periplasm] → 1,2-Diacyl-sn-glycerol (didodecanoyl, n-C12:0) [cytosol] | several | - | - | -
Phosphatidylglycerol transport via ABC system (n-C12:0, periplasm) | Phosphatidylglycerol (didodecanoyl, n-C12:0) [cytosol] + ATP [cytosol] + H2O [cytosol] → H+ [cytosol] + ADP [cytosol] + Phosphate [cytosol] + Phosphatidylglycerol (didodecanoyl, n-C12:0) [periplasm] | several | - | ZMO1_ZMO1790 | -
Phosphatidylethanolamine transport via ABC system (n-C14:0, periplasm) | ATP [cytosol] + H2O [cytosol] + Phosphatidylethanolamine (ditetradecanoyl, n-C14:0) [cytosol] → H+ [cytosol] + Phosphatidylethanolamine (ditetradecanoyl, n-C14:0) [periplasm] + ADP [cytosol] + Phosphate [cytosol] | several | - | ZMO1_ZMO1790 | -
2-Acyl-sn-glycero-3-phosphoethanolamine (n-C14:0) transporter via facilitated diffusion (periplasm) | 2-Acyl-sn-glycero-3-phosphoethanolamine (n-C14:0) [periplasm] → 2-Acyl-sn-glycero-3-phosphoethanolamine (n-C14:0) [cytosol] | several | - | ZMO1_ZMO0099 | -
2-Acyl-sn-glycero-3-phosphoethanolamine (n-C16:0) transporter via facilitated diffusion (periplasm) | 2-Acyl-sn-glycero-3-phosphoethanolamine (n-C16:0) [periplasm] → 2-Acyl-sn-glycero-3-phosphoethanolamine (n-C16:0) [cytosol] | several | - | ZMO1_ZMO0099 | -
2-Acyl-sn-glycero-3-phosphoethanolamine (n-C18:0) transporter via facilitated diffusion (periplasm) | 2-Acyl-sn-glycero-3-phosphoethanolamine (n-C18:0) [periplasm] → 2-Acyl-sn-glycero-3-phosphoethanolamine (n-C18:0) [cytosol] | several | - | ZMO1_ZMO0099 | -
2-Acyl-sn-glycero-3-phosphoethanolamine (n-C14:1) transporter via facilitated diffusion (periplasm) | 2-Acyl-sn-glycero-3-phosphoethanolamine (n-C14:1) [periplasm] → 2-Acyl-sn-glycero-3-phosphoethanolamine (n-C14:1) [cytosol] | several | - | ZMO1_ZMO0099 | -
2-Acyl-sn-glycero-3-phosphoethanolamine (n-C16:1) transporter via facilitated diffusion (periplasm) | 2-Acyl-sn-glycero-3-phosphoethanolamine (n-C16:1) [periplasm] → 2-Acyl-sn-glycero-3-phosphoethanolamine (n-C16:1) [cytosol] | several | - | ZMO1_ZMO0099 | -
2-Acyl-sn-glycero-3-phosphatidate (n-C16:1) transporter via facilitated diffusion (periplasm) | 2-hexadec-9-enoyl-sn-glycerol 3-phosphate [periplasm] → 2-hexadec-9-enoyl-sn-glycerol 3-phosphate [cytosol] | several | - | ZMO1_ZMO0099 | -
2-Acyl-sn-glycero-3-phosphatidate (n-C18:1) transporter via facilitated diffusion (periplasm) | 2-octadec-11-enoyl-sn-glycerol 3-phosphate [periplasm] → 2-octadec-11-enoyl-sn-glycerol 3-phosphate [cytosol] | several | - | ZMO1_ZMO0099 | -
2-Acyl-sn-glycero-3-phosphoglycerol (n-C12:0) transporter via facilitated diffusion (periplasm) | 2-Acyl-sn-glycero-3-phosphoglycerol (n-C12:0) [periplasm] → 2-Acyl-sn-glycero-3-phosphoglycerol (n-C12:0) [cytosol] | several | - | ZMO1_ZMO0099 | -
Phosphatidate transport via ABC system (n-C14:1, periplasm) | 1,2-ditetradec-7-enoyl-sn-glycerol 3-phosphate [cytosol] + ATP [cytosol] + H2O [cytosol] → H+ [cytosol] + ADP [cytosol] + Phosphate [cytosol] + 1,2-ditetradec-7-enoyl-sn-glycerol 3-phosphate [periplasm] | several | - | ZMO1_ZMO1790 | -
Phosphatidate transport via ABC system (n-C16:1, periplasm) | ATP [cytosol] + 1,2-dihexadec-9-enoyl-sn-glycerol 3-phosphate [cytosol] + H2O [cytosol] → H+ [cytosol] + ADP [cytosol] + Phosphate [cytosol] + 1,2-dihexadec-9-enoyl-sn-glycerol 3-phosphate [periplasm] | several | - | ZMO1_ZMO1790 | -
Phosphatidate transport via ABC system (n-C18:0, periplasm) | ATP [cytosol] + H2O [cytosol] + 1,2-dioctadecanoyl-sn-glycerol 3-phosphate [cytosol] → H+ [cytosol] + ADP [cytosol] + Phosphate [cytosol] + 1,2-dioctadecanoyl-sn-glycerol 3-phosphate [periplasm] | several | - | ZMO1_ZMO1790 | -
Phosphatidylethanolamine transport via ABC system (n-C12:0, periplasm) | ATP [cytosol] + Phosphatidylethanolamine (didodecanoyl, n-C12:0) [cytosol] + H2O [cytosol] → H+ [cytosol] + Phosphatidylethanolamine (didodecanoyl, n-C12:0) [periplasm] + ADP [cytosol] + Phosphate [cytosol] | several | - | ZMO1_ZMO1790 | -
Phosphatidylethanolamine transport via ABC system (n-C18:0, periplasm) | ATP [cytosol] + H2O [cytosol] + Phosphatidylethanolamine (dioctadecanoyl, n-C18:0) [cytosol] → H+ [cytosol] + ADP [cytosol] + Phosphate [cytosol] + Phosphatidylethanolamine (dioctadecanoyl, n-C18:0) [periplasm] | several | - | ZMO1_ZMO1790 | -
Thiol:disulfide reductase (DsbC) | Fused thiol:disulfide interchange protein (reduced) [cytosol] + Protein disulfide isomerase II (oxidized) [periplasm] → Fused thiol:disulfide interchange protein (oxidized) [cytosol] + Protein disulfide isomerase II (reduced) [periplasm] | several | - | ZMO1_ZMO1389 | -
L-Cysteinylglycine (Cys-Gly) transport via ABC system (periplasm) | ATP [cytosol] + Cys Gly [periplasm] + H2O [cytosol] → H+ [cytosol] + Cys Gly [cytosol] + ADP [cytosol] + Phosphate [cytosol] | several | - | ZMO1_ZMO0983 and ZMO1_ZMO0981 and ZMO1_ZMO0982 | -
2-Acyl-sn-glycero-3-phosphoethanolamine (n-C18:1) transporter via facilitated diffusion (periplasm) | 2-Acyl-sn-glycero-3-phosphoethanolamine (n-C18:1) [periplasm] → 2-Acyl-sn-glycero-3-phosphoethanolamine (n-C18:1) [cytosol] | several | - | ZMO1_ZMO0099 | -
2-Acyl-sn-glycero-3-phosphatidate (n-C14:0) transporter via facilitated diffusion (periplasm) | 2-tetradecanoyl-sn-glycerol 3-phosphate [periplasm] → 2-tetradecanoyl-sn-glycerol 3-phosphate [cytosol] | several | - | ZMO1_ZMO0099 | -
2-Acyl-sn-glycero-3-phosphatidate (n-C16:0) transporter via facilitated diffusion (periplasm) | 2-hexadecanoyl-sn-glycerol 3-phosphate [periplasm] → 2-hexadecanoyl-sn-glycerol 3-phosphate [cytosol] | several | - | ZMO1_ZMO0099 | -
2-Acyl-sn-glycero-3-phosphatidate (n-C18:0) transporter via facilitated diffusion (periplasm) | 2-octadecanoyl-sn-glycerol 3-phosphate [periplasm] → 2-octadecanoyl-sn-glycerol 3-phosphate [cytosol] | several | - | ZMO1_ZMO0099 | -
2-Acyl-sn-glycero-3-phosphatidate (n-C14:1) transporter via facilitated diffusion (periplasm) | 2-tetradec-7-enoyl-sn-glycerol 3-phosphate [periplasm] → 2-tetradec-7-enoyl-sn-glycerol 3-phosphate [cytosol] | several | - | ZMO1_ZMO0099 | -
Phosphatidylethanolamine transport via ABC system (n-C18:1, periplasm) | ATP [cytosol] + Phosphatidylethanolamine (dioctadec-11-enoyl, n-C18:1) [cytosol] + H2O [cytosol] → H+ [cytosol] + ADP [cytosol] + Phosphate [cytosol] + Phosphatidylethanolamine (dioctadec-11-enoyl, n-C18:1) [periplasm] | several | - | ZMO1_ZMO1790 | -
1,2 diacylglycerol transport via flipping (periplasm to cytoplasm, n-C16:1) | 1,2-Diacyl-sn-glycerol (dihexadec-9-enoyl, n-C16:1) [periplasm] → 1,2-Diacyl-sn-glycerol (dihexadec-9-enoyl, n-C16:1) [cytosol] | several | - | - | -
1,2 diacylglycerol transport via flipping (periplasm to cytoplasm, n-C18:1) | 1,2-Diacyl-sn-glycerol (dioctadec-11-enoyl, n-C18:1) [periplasm] → 1,2-Diacyl-sn-glycerol (dioctadec-11-enoyl, n-C18:1) [cytosol] | several | - | - | -
Thiol:disulfide reductase (DsbG) | Fused thiol:disulfide interchange protein (reduced) [cytosol] + Periplasmic disulfide isomerase/thiol-disulphide oxidase (oxidized) [periplasm] → Fused thiol:disulfide interchange protein (oxidized) [cytosol] + Periplasmic disulfide isomerase/thiol-disulphide oxidase (reduced) [periplasm] | several | - | ZMO1_ZMO1389 or ZMO1_ZMO0191 | -
5-Dehydro-D-gluconate transport via proton symport, reversible (periplasm) | H+ [periplasm] + 5-Dehydro-D-gluconate [periplasm] ⇌ H+ [cytosol] + 5-Dehydro-D-gluconate [cytosol] | several | - | ZMO1_ZMO1756 | -
D-galactonate transport via proton symport (periplasm) | H+ [periplasm] + D-Galactonate [periplasm] → H+ [cytosol] + D-Galactonate [cytosol] | several | - | ZMO1_ZMO0966 | -
D-serine transport in via proton symport (periplasm) | H+ [periplasm] + D-Serine [periplasm] → H+ [cytosol] + D-Serine [cytosol] | several | - | ZMO1_ZMO1804 | -
Orotate transport via proton symport (2 H) (periplasm) | 2 H+ [periplasm] + Orotate [periplasm] → 2 H+ [cytosol] + Orotate [cytosol] | several | - | ZMO1_ZMO0578 or ZMO1_ZMOp33x | -
D-Malate transport via proton symport (2 H) (periplasm) | 2 H+ [periplasm] + D-Malate [periplasm] → 2 H+ [cytosol] + D-Malate [cytosol] | several | - | ZMO1_ZMO0578 or ZMO1_ZMOp33x | -
Fructoselysine transport via proton symport (periplasm) | H+ [periplasm] + Fructoselysine [periplasm] → H+ [cytosol] + Fructoselysine [cytosol] | several | - | ZMO1_ZMO1378 or ZMO1_ZMO1497 or ZMO1_ZMO1804 | -
Psicoselysine transport via proton symport (periplasm) | H+ [periplasm] + Psicoselysine [periplasm] → H+ [cytosol] + Psicoselysine [cytosol] | several | - | ZMO1_ZMO1378 or ZMO1_ZMO1497 or ZMO1_ZMO1804 | -
Glycine transport in via proton symport (periplasm) | H+ [periplasm] + Glycine [periplasm] → H+ [cytosol] + Glycine [cytosol] | several | - | ZMO1_ZMO1804 or ZMO1_ZMO1378 | -
L-alanine transport in via proton symport (periplasm) | H+ [periplasm] + L-Alanine [periplasm] → H+ [cytosol] + L-Alanine [cytosol] | several | - | ZMO1_ZMO1804 or ZMO1_ZMO1001 | -
Beta-alanine transport in via proton symport (periplasm) | H+ [periplasm] + Beta-Alanine [periplasm] → Beta-Alanine [cytosol] + H+ [cytosol] | several | - | ZMO1_ZMO1804 | -
D-alanine transport in via proton symport (periplasm) | H+ [periplasm] + D-Alanine [periplasm] → H+ [cytosol] + D-Alanine [cytosol] | several | - | ZMO1_ZMO1804 | -
Ethanolamine transport in via proton symport | H+ [periplasm] + Ethanolamine [periplasm] → H+ [cytosol] + Ethanolamine [cytosol] | several | - | - | -
L-alanyl-L-glutamate transport in via proton symport (periplasm) | L-alanine-L-glutamate [periplasm] + H+ [periplasm] → H+ [cytosol] + L-alanine-L-glutamate [cytosol] | several | - | ZMO1_ZMO1001 or ZMO1_ZMO1001 or ZMO1_ZMO1001 or ZMO1_ZMO1001 | -
Methanol reversible transport via diffusion (periplasm) | Methanol [periplasm] ⇌ Methanol [cytosol] | several | - | - | -
Ethanol reversible transport via diffusion (periplasm) | Ethanol [periplasm] ⇌ Ethanol [cytosol] | several | - | - | -
5-Methylthio-D-ribose transport via proton symport (periplasm) | H+ [cytosol] + 5-Methylthio-D-ribose [cytosol] → 5-Methylthio-D-ribose [periplasm] + H+ [periplasm] | several | - | - | -
L-alanyl-D-glutamate transport in via proton symport (periplasm) | H+ [periplasm] + L-alanine-D-glutamate [periplasm] → H+ [cytosol] + L-alanine-D-glutamate [cytosol] | several | - | ZMO1_ZMO1001 or ZMO1_ZMO1001 or ZMO1_ZMO1001 or ZMO1_ZMO1001 | -
Biotin transport via proton symport (periplasm) | H+ [periplasm] + Biotin [periplasm] → H+ [cytosol] + Biotin [cytosol] | several | - | - | -
2-Deoxy-D-glucose transport via PEP:Pyr PTS (periplasm) | Phosphoenolpyruvate [cytosol] + 2 Deoxy D glucose [periplasm] → 2 Deoxy D glucose 6 phosphate [cytosol] + Pyruvate [cytosol] | several | - | ZMO1_ZMO1651 | -
Arbutin transport via PEP:Pyr PTS (periplasm) | Phosphoenolpyruvate [cytosol] + Arbutin [periplasm] → Arbutin 6-phosphate [cytosol] + Pyruvate [cytosol] | several | - | ZMO1_ZMO1651 | -
Chitobiose transport via PEP:Pyr PTS (periplasm) | N,N'-diacetylchitobiose [periplasm] + Phosphoenolpyruvate [cytosol] → Diacetylchitobiose-6-phosphate [cytosol] + Pyruvate [cytosol] | several | - | ZMO1_ZMO1651 | -
Sn-Glycerol 2-phosphate transport via ABC system (periplasm) | ATP [cytosol] + Glycerol 2-phosphate [periplasm] + H2O [cytosol] → H+ [cytosol] + ADP [cytosol] + Phosphate [cytosol] + Glycerol 2-phosphate [cytosol] | several | - | ZMO1_ZMO1263 and ZMO1_ZMO1048 | -
Cholate transport via proton antiport | H+ [periplasm] + Cholate c [cytosol] → H+ [cytosol] + Cholate c [periplasm] | several | - | ZMO1_ZMOp33x | -
Cystine efflux transport | L Cystine [cytosol] → L Cystine [periplasm] | several | - | ZMO1_ZMO0936 or ZMO1_ZMO1524 | -
Transport of poly-?-1,6-N-acetyl-D-glucosamine (poly-?-1,6-N-acetyl-D-glucosamine synthase) | Poly-?-1,6-N-acetyl-D-glucosamine [cytosol] → Poly-?-1,6-N-acetyl-D-glucosamine [periplasm] | several | - | ZMO1_ZMO0654 | -
Autoinducer-2 ABC transporter | (2R,4S)-2-methyl-2,3,3,4-tetrahydroxytetrahydrofuran [periplasm] + ATP [cytosol] + H2O [cytosol] → H+ [cytosol] + (2R,4S)-2-methyl-2,3,3,4-tetrahydroxytetrahydrofuran [cytosol] + ADP [cytosol] + Phosphate [cytosol] | several | - | ZMO1_ZMO0800 | -
4-hydroxybenzoate transport out via antiporter | H+ [periplasm] + 4-Hydroxybenzoate [cytosol] → H+ [cytosol] + 4-Hydroxybenzoate [periplasm] | several | - | (ZMO1_ZMO1432 and ZMO1_ZMO0965) or ZMO1_ZMO1430 | -
Pseudouridine transport via permease | Pseudouridine [periplasm] → Pseudouridine [cytosol] | several | - | ZMO1_ZMO0967 | -
Copper transport out via permease (no H+) | Cu+ [cytosol] → Cu+ [periplasm] | several | - | ZMO1_ZMO1044 | -
Uric acid transporter | H+ [periplasm] + Urate [periplasm] → H+ [cytosol] + Urate [cytosol] | several | - | ZMO1_ZMO1866 | -
Methylpshophonic acid abc transporter | Methylphosphonic acid [periplasm] + ATP [cytosol] + H2O [cytosol] → H+ [cytosol] + Methylphosphonic acid [cytosol] + ADP [cytosol] + Phosphate [cytosol] | several | - | ZMO1_ZMO0800 or ZMO1_ZMOp39x015 or ZMO1_ZMO0183 or ZMO1_ZMO1355 | -
Na+/Acetate symport (periplasm) | Sodium [periplasm] + Acetate [periplasm] → Acetate [cytosol] + Sodium [cytosol] | several | - | - | -
L-threonine transport via ABC system (periplasm) | ATP [cytosol] + L-Threonine [periplasm] + H2O [cytosol] → L-Threonine [cytosol] + H+ [cytosol] + ADP [cytosol] + Phosphate [cytosol] | several | - | ZMO1_ZMO1760 | -
L-threonine efflux transport via proton antiport (periplasm) | L-Threonine [cytosol] + H+ [periplasm] → H+ [cytosol] + L-Threonine [periplasm] | several | - | ZMO1_ZMO1338 or ZMO1_ZMO1456 or ZMO1_ZMO1437 | -
L-threonine  via sodium symport (periplasm) | Sodium [periplasm] + L-Threonine [periplasm] → L-Threonine [cytosol] + Sodium [cytosol] | several | - | ZMO1_ZMOp33x010 or ZMO1_ZMO0578 | -
L-threonine reversible transport via proton symport (periplasm) | H+ [periplasm] + L-Threonine [periplasm] → L-Threonine [cytosol] + H+ [cytosol] | several | - | ZMO1_ZMO1465 | -
L-valine transport via ABC system (periplasm) | L-Valine [periplasm] + ATP [cytosol] + H2O [cytosol] → H+ [cytosol] + ADP [cytosol] + Phosphate [cytosol] + L-Valine [cytosol] | several | - | ZMO1_ZMO0458 and ZMO1_ZMO0275 | -
L-valine transport out via proton antiport (periplasm) | H+ [periplasm] + L-Valine [cytosol] → H+ [cytosol] + L-Valine [periplasm] | several | - | - | -
L-arabinose transport via proton symport (periplasm) | H+ [periplasm] + L-Arabinose [periplasm] ⇌ H+ [cytosol] + L-Arabinose [cytosol] | several | - | ZMO1_ZMO0293 or ZMO1_ZMO0366 | -
L-arabinose transport via proton antiport (periplasm) | H+ [periplasm] + L-Arabinose [cytosol] → H+ [cytosol] + L-Arabinose [periplasm] | several | - | ZMO1_ZMO1452 or ZMO1_ZMO1577 | -
L-arabinose transport via ABC system (periplasm) | ATP [cytosol] + H2O [cytosol] + L-Arabinose [periplasm] → H+ [cytosol] + ADP [cytosol] + Phosphate [cytosol] + L-Arabinose [cytosol] | several | 3.6.3.17 | ZMO1_ZMO1263 | -
L-arginine transport via ABC system (periplasm) | ATP [cytosol] + H2O [cytosol] + L-Arginine [periplasm] → H+ [cytosol] + L-Arginine [cytosol] + ADP [cytosol] + Phosphate [cytosol] | several | 3.6.3.21 | (ZMO1_ZMO1261 and ZMO1_ZMO0458) or (ZMO1_ZMO1901 and ZMO1_ZMO0458 and ZMO1_ZMO1049) | -
Arginine/agmatine antiport (periplasm) | Agmatine [cytosol] + L-Arginine [periplasm] ⇌ L-Arginine [cytosol] + Agmatine [periplasm] | several | - | ZMO1_ZMO1378 or ZMO1_ZMO1804 | -
L-arginine transport out via proton antiport (cytoplasm to periplasm) | L-Arginine [cytosol] + H+ [periplasm] → H+ [cytosol] + L-Arginine [periplasm] | several | - | ZMO1_ZMO1973 | -
Choline transport via ABC system (periplasm) | ATP [cytosol] + Choline [periplasm] + H2O [cytosol] → H+ [cytosol] + Choline [cytosol] + ADP [cytosol] + Phosphate [cytosol] | several | - | ZMO1_ZMO1262 and ZMO1_ZMO1263 | -
Choline transport via proton antiport (periplasm) | H+ [periplasm] + Choline [cytosol] → H+ [cytosol] + Choline [periplasm] | several | - | ZMO1_ZMO0697 or ZMO1_ZMO0108 | -
L-cysteine uptake via ABC system (periplasm) | ATP [cytosol] + L-Cysteine [periplasm] + H2O [cytosol] → H+ [cytosol] + ADP [cytosol] + Phosphate [cytosol] + L-Cysteine [cytosol] | several | 3.6.3.21 | ZMO1_ZMO1590 and ZMO1_ZMO1263 and ZMO1_ZMO0458 and ZMO1_ZMO0458 and ZMO1_ZMO1050 | -
L-cysteine export via ABC system (cytoplasm to periplasm) | L-Cysteine [cytosol] + ATP [cytosol] + H2O [cytosol] → H+ [cytosol] + ADP [cytosol] + Phosphate [cytosol] + L-Cysteine [periplasm] | several | 3.6.3.21 | ZMO1_ZMOp39x013 and ZMO1_ZMO1790 | -
L-cysteine export via facilitated transport | L-Cysteine [cytosol] → L-Cysteine [periplasm] | several | - | ZMO1_ZMO0936 or ZMO1_ZMO1346 | -
Lysine/Cadaverine antiporter (periplasm) | H+ [periplasm] + 1,5-Diaminopentane [cytosol] + L-Lysine [periplasm] → H+ [cytosol] + 1,5-Diaminopentane [periplasm] + L-Lysine [cytosol] | several | - | ZMO1_ZMO1378 | -
L-lysine transport out via proton antiport (cytoplasm to periplasm) | H+ [periplasm] + L-Lysine [cytosol] → H+ [cytosol] + L-Lysine [periplasm] | several | - | ZMO1_ZMO1338 or ZMO1_ZMO1437 or ZMO1_ZMO1456 or ZMO1_ZMO0047 or ZMO1_ZMO1973 | -
L-lysine transport via ABC system (periplasm) | ATP [cytosol] + H2O [cytosol] + L-Lysine [periplasm] → H+ [cytosol] + ADP [cytosol] + Phosphate [cytosol] + L-Lysine [cytosol] | several | 3.6.3.21 | (ZMO1_ZMO1261 and ZMO1_ZMO0458) or (ZMO1_ZMO1901 and ZMO1_ZMO0458 and ZMO1_ZMO1049) | -
L-lysine transport in via proton symport (periplasm) | H+ [periplasm] + L-Lysine [periplasm] → H+ [cytosol] + L-Lysine [cytosol] | several | - | ZMO1_ZMO1497 or ZMO1_ZMO1804 | -
D-carnitine outward transport (H+ antiport) | H+ [periplasm] + D-Carnitine [periplasm] ⇌ H+ [cytosol] + D-Carnitine [cytosol] | several | - | ZMO1_ZMO0293 | -
L-carnitine/D-carnitine antiporter (periplasm) | L-Carnitine [periplasm] + D-Carnitine [cytosol] → D-Carnitine [periplasm] + L-Carnitine [cytosol] | several | - | - | -
D-carnitine transport via ABC system (periplasm) | D-Carnitine [periplasm] + ATP [cytosol] + H2O [cytosol] → H+ [cytosol] + ADP [cytosol] + Phosphate [cytosol] + D-Carnitine [cytosol] | several | - | ZMO1_ZMO1262 and ZMO1_ZMO0572 | -
L-leucine transport via ABC system (periplasm) | ATP [cytosol] + H2O [cytosol] + L-Leucine [periplasm] → H+ [cytosol] + ADP [cytosol] + Phosphate [cytosol] + L-Leucine [cytosol] | several | - | ZMO1_ZMO0458 and ZMO1_ZMO0275 | -
L-leucine transport out via proton antiport (periplasm) | H+ [periplasm] + L-Leucine [cytosol] → H+ [cytosol] + L-Leucine [periplasm] | several | - | ZMO1_ZMO1338 | -
L-methionine transport via ABC system (periplasm) | ATP [cytosol] + L-Methionine [periplasm] + H2O [cytosol] → H+ [cytosol] + ADP [cytosol] + L-Methionine [cytosol] + Phosphate [cytosol] | several | - | ZMO1_ZMO0416 | -
L-methionine tranport out via proton antiport (periplasm) | H+ [periplasm] + L-Methionine [cytosol] → H+ [cytosol] + L-Methionine [periplasm] | several | - | ZMO1_ZMO1338 | -
L-serine via sodium symport (periplasm) | Sodium [periplasm] + L-Serine [periplasm] → L-Serine [cytosol] + Sodium [cytosol] | several | - | ZMO1_ZMOp33x010 or ZMO1_ZMO0578 | -
L-serine export via facilitated transport | L-Serine [cytosol] → L-Serine [periplasm] | several | - | ZMO1_ZMO0936 | -
L-serine reversible transport via proton symport (periplasm) | H+ [periplasm] + L-Serine [periplasm] → H+ [cytosol] + L-Serine [cytosol] | several | - | ZMO1_ZMO1465 or ZMO1_ZMO1465 | -
L-isoleucine transport via ABC system (periplasm) | ATP [cytosol] + L-Isoleucine [periplasm] + H2O [cytosol] → H+ [cytosol] + ADP [cytosol] + Phosphate [cytosol] + L-Isoleucine [cytosol] | several | - | ZMO1_ZMO0275 | -
L-isoleucine transport out via proton antiport (periplasm) | H+ [periplasm] + L-Isoleucine [cytosol] → H+ [cytosol] + L-Isoleucine [periplasm] | several | - | - | -
L-isoleucine reversible transport via proton symport (periplasm) | H+ [periplasm] + L-Isoleucine [periplasm] → H+ [cytosol] + L-Isoleucine [cytosol] | several | - | - | -
Indole transport via proton symport, irreversible (periplasm) | H+ [cytosol] + Indole [cytosol] → H+ [periplasm] + Indole [periplasm] | several | - | ZMO1_ZMO0283 or ZMO1_ZMO0778 or ZMO1_ZMO1527 or ZMO1_ZMO1528 and ZMO1_ZMO0282 or ZMO1_ZMO0779 or ZMO1_ZMO1529 | -
Indole transport via proton symport, reversible (periplasm) | H+ [periplasm] + Indole [periplasm] → H+ [cytosol] + Indole [cytosol] | several | - | - | -
Inosine transport in via proton symport (periplasm) | H+ [periplasm] + Inosine [periplasm] → H+ [cytosol] + Inosine [cytosol] | several | - | ZMO1_ZMO1572 | -
Inosine transport out via proton antiport (perisplasm) | H+ [periplasm] + Inosine [cytosol] → H+ [cytosol] + Inosine [periplasm] | several | - | ZMO1_ZMO1452 or ZMO1_ZMO1577 | -
Glycine betaine transport via ABC system (periplasm) | ATP [cytosol] + H2O [cytosol] + Glycine betaine [periplasm] → H+ [cytosol] + Glycine betaine [cytosol] + ADP [cytosol] + Phosphate [cytosol] | several | - | ZMO1_ZMO1263 and ZMO1_ZMO1262 | -
Glycine betaine transport via proton antiport (periplasm) | Glycine betaine [cytosol] + H+ [periplasm] → H+ [cytosol] + Glycine betaine [periplasm] | several | - | ZMO1_ZMO0697 or ZMO1_ZMO0108 | -
Glycine betaine transport via proton symport (periplasm) | H+ [periplasm] + Glycine betaine [periplasm] → H+ [cytosol] + Glycine betaine [cytosol] | several | - | ZMO1_ZMO0293 or ZMO1_ZMO0366 | -
Lactose transport via proton aniport (periplasm) | Lactose [cytosol] + H+ [periplasm] → H+ [cytosol] + Lactose [periplasm] | several | - | ZMO1_ZMO1452 or ZMO1_ZMO1577 | -
Lactose transport via proton symport (periplasm) | H+ [periplasm] + Lactose [periplasm] → Lactose [cytosol] + H+ [cytosol] | several | - | ZMO1_ZMO0581 | -
Spermidine transport via ABC system (periplasm) | ATP [cytosol] + Spermidine [periplasm] + H2O [cytosol] → H+ [cytosol] + ADP [cytosol] + Phosphate [cytosol] + Spermidine [cytosol] | several | 3.6.3.31 | ZMO1_ZMO1263 and ZMO1_ZMO1262 | -
Spermidine transport out via proton antiport (periplasm) | H+ [periplasm] + Spermidine [cytosol] → H+ [cytosol] + Spermidine [periplasm] | several | - | ZMO1_ZMO0697 or ZMO1_ZMO0108 | -
Reduced glutathione via ABC system (periplasm) | ATP [cytosol] + H2O [cytosol] + Reduced glutathione [periplasm] → H+ [cytosol] + Reduced glutathione [cytosol] + ADP [cytosol] + Phosphate [cytosol] | several | - | ZMO1_ZMO0983 and ZMO1_ZMO0981 and ZMO1_ZMO0982 | -
Glutathione export via ABC system (cytoplasm to periplasm) | Reduced glutathione [cytosol] + ATP [cytosol] + H2O [cytosol] → H+ [cytosol] + ADP [cytosol] + Phosphate [cytosol] + Reduced glutathione [periplasm] | several | - | ZMO1_ZMO1790 and ZMO1_ZMOp39x013 | -
Guanosine transport in via proton symport (periplasm) | H+ [periplasm] + Guanosine [periplasm] → H+ [cytosol] + Guanosine [cytosol] | several | - | ZMO1_ZMO1572 | -
Guanosine transport out via proton antiport (periplasm) | H+ [periplasm] + Guanosine [cytosol] → H+ [cytosol] + Guanosine [periplasm] | several | - | ZMO1_ZMO1452 or ZMO1_ZMO1577 | -